# Phosphatidylethanolamine Biosynthesis PE(18:4(6Z,9Z,12Z,15Z)/18:4(6Z,9Z,12Z,15Z)) (SMP0087744, PW088763)

Organism: Rattus norvegicus
Category: Metabolite Pathway / Metabolic

## Summary
Phosphatidylethanolamines (PE) are a class of phospholipids that incorporate a phosphoric acid headgroup into a diacylglycerol backbone. They are the second most abundant phospholipid in eukaryotic cell membranes, and contrary to phosphatidylcholine, it is concentrated with phosphatidylserine in the cell membrane's inner leaflet. In the visualization, all enzymes that are dark green in colour are membrane-localized. The first pathway synthesizes phosphatidylethanolamine from ethanolamine via the Kennedy pathway. First, the cytosol-localized enzyme choline/ethanolamine kinase catalyzes the conversion of choline into phosphocholine. Second, choline-phosphate cytidylyltransferase, localized to the endoplasmic reticulum membrane, catalyzes the conversion of phosphocholine to CDP-choline. Last, choline/ethanolaminephosphotransferase catalyzes phosphatidylcholine biosynthesis from CDP-choline. It requires either magnesium or manganese ions as cofactors. Phosphatidylethanolamine is also synthesized from phosphatidylserine at the mitochondrial inner membrane by phosphatidylserine decarboxylase. Phosphatidylserine, itself, is synthesized using a base-exchange reaction with phosphatidylcholine. This reaction is catalyzed by phosphatidylserine synthase which is located in the endoplasmic reticulum membrane.

## Reactions and transport
1. PC(18:4(6Z,9Z,12Z,15Z)/18:4(6Z,9Z,12Z,15Z)) + L-Serine => Choline + PS(18:4(6Z,9Z,12Z,15Z)/18:4(6Z,9Z,12Z,15Z)); catalysed by Phosphatidylserine synthase 1 (Ptdss1); EC 2.7.8.-
2. Transport: PS(18:4(6Z,9Z,12Z,15Z)/18:4(6Z,9Z,12Z,15Z)) [Endoplasmic Reticulum Membrane] => PS(18:4(6Z,9Z,12Z,15Z)/18:4(6Z,9Z,12Z,15Z)) [Mitochondrial Inner Membrane]
3. PS(18:4(6Z,9Z,12Z,15Z)/18:4(6Z,9Z,12Z,15Z)) => PE(18:4(6Z,9Z,12Z,15Z)/18:4(6Z,9Z,12Z,15Z)) + Carbon dioxide; catalysed by Phosphatidylserine decarboxylase proenzyme, mitochondrial (Pisd)
4. Transport: PE(18:4(6Z,9Z,12Z,15Z)/18:4(6Z,9Z,12Z,15Z)) [Endoplasmic Reticulum Membrane] => PE(18:4(6Z,9Z,12Z,15Z)/18:4(6Z,9Z,12Z,15Z)) [Mitochondrial Inner Membrane]
5. Ethanolamine + Adenosine triphosphate => Adenosine diphosphate + Hydrogen Ion + O-Phosphoethanolamine; catalysed by Choline/ethanolamine kinase (Chka); EC 2.7.1.82
6. Cytidine triphosphate + O-Phosphoethanolamine => CDP-Ethanolamine + Pyrophosphate; catalysed by Ethanolamine-phosphate cytidylyltransferase (Pcyt2); EC 2.7.7.14
7. CDP-Ethanolamine + DG(18:4(6Z,9Z,12Z,15Z)/18:4(6Z,9Z,12Z,15Z)/0:0) => Cytidine monophosphate + PE(18:4(6Z,9Z,12Z,15Z)/18:4(6Z,9Z,12Z,15Z)); catalysed by Cholinephosphotransferase 1 (Chpt1)

## Linked pathways
Phosphatidylcholine Biosynthesis via PC(18:4(6Z,9Z,12Z,15Z)/18:4(6Z,9Z,12Z,15Z))

## Proteins
Phosphatidylserine decarboxylase proenzyme, mitochondrial (Pisd, D3ZAW2); Phosphatidylserine synthase 1 (Ptdss1, Q5PQL5); Ethanolamine-phosphate cytidylyltransferase (Pcyt2, O88637); Choline kinase alpha (Chka, Q01134); Cholinephosphotransferase 1 (Chpt1, Q66H21)

## Metabolites
Adenosine diphosphate; Adenosine triphosphate; CDP-Ethanolamine; Carbon dioxide; Choline; Cytidine monophosphate; Cytidine triphosphate; DG(18:4(6Z,9Z,12Z,15Z)/18:4(6Z,9Z,12Z,15Z)/0:0); Ethanolamine; Hydrogen Ion; L-Serine; O-Phosphoethanolamine; PC(18:4(6Z,9Z,12Z,15Z)/18:4(6Z,9Z,12Z,15Z)); PE(18:4(6Z,9Z,12Z,15Z)/18:4(6Z,9Z,12Z,15Z)); PS(18:4(6Z,9Z,12Z,15Z)/18:4(6Z,9Z,12Z,15Z)); Pyrophosphate

## References
PMID 15057822, PMID 15632090, PMID 22673903, PMID 15489334, PMID 6862014, PMID 2618245